A KEGG organism pathway
Organism: Shewanella sp. H8 (Prokaryotes > Bacteria > other Gammaproteobacteria > Shewanella) (part 2 of 2)
Genes are placed on KEGG's reference pathway by orthology. The organism may not use every step.

## Reaction sequence 9
4) O-Phospho-4-hydroxy-L-threonine => 2-Amino-3-oxo-4-phosphonooxybutyrate. O-Phospho-4-hydroxy-L-threonine + NAD+ <=> 2-Amino-3-oxo-4-phosphonooxybutyrate + NADH + H+ (R05681, EC 1.1.1.262). Catalysed by 4-hydroxythreonine-4-phosphate dehydrogenase: pdxA (ABIS04_04150).
5) 2-Amino-3-oxo-4-phosphonooxybutyrate => 3-Amino-2-oxopropyl phosphate. 2-Amino-3-oxo-4-phosphonooxybutyrate <=> 3-Amino-2-oxopropyl phosphate + CO2 (R07406, EC 1.1.1.262). Catalysed by 4-hydroxythreonine-4-phosphate dehydrogenase: pdxA.
6) 3-Amino-2-oxopropyl phosphate => Pyridoxine phosphate. 3-Amino-2-oxopropyl phosphate + 1-Deoxy-D-xylulose 5-phosphate <=> Pyridoxine phosphate + Orthophosphate + 2 H2O (R05838, EC 2.6.99.2). Catalysed by pyridoxine 5-phosphate synthase: pdxJ (ABIS04_04865).
7) Pyridoxine phosphate => Pyridoxal phosphate. Pyridoxine phosphate + Oxygen <=> Hydrogen peroxide + Pyridoxal phosphate (R00278, EC 1.4.3.5). Catalysed by pyridoxamine 5'-phosphate oxidase: pdxH (ABIS04_08000).

## Reaction sequence 10
1) UMP <=> UDP. ATP + UMP <=> ADP + UDP (R00158, EC 2.7.4.22). Catalysed by uridylate kinase: pyrH (ABIS04_12715).
2) UDP <=> UTP. ATP + UDP <=> ADP + UTP (R00156, EC 2.7.4.6). Catalysed by nucleoside-diphosphate kinase: ndk (ABIS04_07380).
3) UTP => CTP. ATP + UTP + Ammonia <=> ADP + Orthophosphate + CTP (R00571, EC 6.3.4.2). Catalysed by CTP synthase: ABIS04_13960. Alternatively: ATP + UTP + L-Glutamine + H2O <=> ADP + Orthophosphate + CTP + L-Glutamate (R00573, EC 6.3.4.2). Catalysed by CTP synthase: ABIS04_13960.
4) CTP <=> CDP. ATP + CDP <=> ADP + CTP (R00570, EC 2.7.4.6). Catalysed by nucleoside-diphosphate kinase: ndk.

## Reaction sequence 11
1) L-Aspartate => Iminoaspartate. L-Aspartate + Oxygen <=> Iminoaspartate + Hydrogen peroxide (R00481, EC 1.4.3.16). Catalysed by L-aspartate oxidase: nadB (ABIS04_04815).
2) Iminoaspartate => Quinolinate. Quinolinate + 2 H2O + Orthophosphate <=> Iminoaspartate + Glycerone phosphate (R04292, EC 2.5.1.72). Catalysed by quinolinate synthase: nadA (ABIS04_09810).
3) Quinolinate => Nicotinate D-ribonucleotide. Nicotinate D-ribonucleotide + Diphosphate + CO2 <=> Quinolinate + 5-Phospho-alpha-D-ribose 1-diphosphate (R03348, EC 2.4.2.19). Catalysed by nicotinate-nucleotide pyrophosphorylase (carboxylating): nadC (ABIS04_18155).
4) Nicotinate D-ribonucleotide => Deamino-NAD+. ATP + Nicotinate D-ribonucleotide <=> Diphosphate + Deamino-NAD+ (R03005, EC 2.7.7.18). Catalysed by nicotinate-nucleotide adenylyltransferase: nadD (ABIS04_03765).
5) Deamino-NAD+ => NAD+. ATP + Deamino-NAD+ + Ammonia <=> AMP + Diphosphate + NAD+ (R00189, EC 6.3.1.5). Catalysed by NAD+ synthase: nadE (ABIS04_07480).

## Reaction sequence 12
1) Pantothenate => D-4'-Phosphopantothenate. ATP + Pantothenate <=> ADP + D-4'-Phosphopantothenate (R03018, EC 2.7.1.33). Catalysed by type I pantothenate kinase: coaA (ABIS04_18695).
2) D-4'-Phosphopantothenate => (R)-4'-Phosphopantothenoyl-L-cysteine. CTP + D-4'-Phosphopantothenate + L-Cysteine <=> CMP + Diphosphate + (R)-4'-Phosphopantothenoyl-L-cysteine (R04231, EC 6.3.2.5). Catalysed by phosphopantothenoylcysteine decarboxylase / phosphopantothenate---cysteine ligase: coaBC (ABIS04_00480).
3) (R)-4'-Phosphopantothenoyl-L-cysteine => Pantetheine 4'-phosphate. (R)-4'-Phosphopantothenoyl-L-cysteine <=> Pantetheine 4'-phosphate + CO2 (R03269, EC 4.1.1.36). Catalysed by phosphopantothenoylcysteine decarboxylase / phosphopantothenate---cysteine ligase: coaBC.
4) Pantetheine 4'-phosphate => Dephospho-CoA. ATP + Pantetheine 4'-phosphate <=> Diphosphate + Dephospho-CoA (R03035, EC 2.7.7.3). Catalysed by pantetheine-phosphate adenylyltransferase: coaD (ABIS04_19065).
5) Dephospho-CoA => CoA. ATP + Dephospho-CoA <=> ADP + CoA (R00130, EC 2.7.1.24). Catalysed by dephospho-CoA kinase: coaE (ABIS04_18180).

## Reaction sequence 13
1) Pimeloyl-[acyl-carrier protein] => 8-Amino-7-oxononanoate. Pimeloyl-[acyl-carrier protein] + L-Alanine <=> 8-Amino-7-oxononanoate + Acyl-carrier protein + CO2 (R10124, EC 2.3.1.47). Catalysed by 8-amino-7-oxononanoate synthase: ABIS04_11620.
2) New starting compound: Pimeloyl-CoA => 8-Amino-7-oxononanoate. Pimeloyl-CoA + L-Alanine <=> 8-Amino-7-oxononanoate + CoA + CO2 (R03210, EC 2.3.1.47). Catalysed by 8-amino-7-oxononanoate synthase: ABIS04_11620.
3) 8-Amino-7-oxononanoate => 7,8-Diaminononanoate. S-Adenosyl-L-methionine + 8-Amino-7-oxononanoate <=> S-Adenosyl-4-methylthio-2-oxobutanoate + 7,8-Diaminononanoate (R03231, EC 2.6.1.62). Catalysed by adenosylmethionine---8-amino-7-oxononanoate aminotransferase: bioA (ABIS04_11630).
4) 7,8-Diaminononanoate => Dethiobiotin. ATP + 7,8-Diaminononanoate + CO2 <=> ADP + Orthophosphate + Dethiobiotin (R03182, EC 6.3.3.3). Catalysed by dethiobiotin synthetase: bioD (ABIS04_11610).
5) Dethiobiotin => Biotin. Dethiobiotin + Sulfur donor + 2 S-Adenosyl-L-methionine + 2 e- + 2 H+ <=> Biotin + 2 L-Methionine + 2 5'-Deoxyadenosine (R01078, EC 2.8.1.6). Catalysed by biotin synthase: bioB (ABIS04_11625).

## Reaction sequence 14
1) GTP => (8S)-3',8-Cyclo-7,8-dihydroguanosine 5'-triphosphate. GTP + S-Adenosyl-L-methionine + Reduced acceptor <=> (8S)-3',8-Cyclo-7,8-dihydroguanosine 5'-triphosphate + 5'-Deoxyadenosine + L-Methionine + Acceptor (R09394, EC 4.1.99.22). Catalysed by GTP 3',8-cyclase: moaA (ABIS04_18455), moaA (ABIS04_19045).
2) (8S)-3',8-Cyclo-7,8-dihydroguanosine 5'-triphosphate => Precursor Z. (8S)-3',8-Cyclo-7,8-dihydroguanosine 5'-triphosphate + H2O <=> Precursor Z + Diphosphate (R11372, EC 4.6.1.17). Catalysed by cyclic pyranopterin monophosphate synthase: moaC (ABIS04_18450).
3) Precursor Z => Molybdopterin. Precursor Z + 2 Thiocarboxy-[sulfur-carrier protein] <=> Molybdopterin + 2 Sulfur-carrier protein (R09395, EC 2.8.1.12). Catalysed by molybdopterin synthase catalytic subunit: moaE (ABIS04_18440).
4) Molybdopterin => Adenylated molybdopterin. ATP + Molybdopterin <=> Diphosphate + Adenylated molybdopterin (R09726, EC 2.7.7.75). Catalysed by molybdopterin adenylyltransferase: mog (ABIS04_19300).
5) Adenylated molybdopterin => Molybdoenzyme molybdenum cofactor. Adenylated molybdopterin + Molybdate <=> Molybdoenzyme molybdenum cofactor + AMP + H2O (R09735, EC 2.10.1.1). Catalysed by molybdopterin molybdotransferase: glp (ABIS04_18385), ABIS04_19040.

## Reaction sequence 15
1) IMP => N6-(1,2-Dicarboxyethyl)-AMP. GTP + IMP + L-Aspartate <=> GDP + Orthophosphate + N6-(1,2-Dicarboxyethyl)-AMP (R01135, EC 6.3.4.4). Catalysed by adenylosuccinate synthase: ABIS04_16505.
2) N6-(1,2-Dicarboxyethyl)-AMP => AMP. N6-(1,2-Dicarboxyethyl)-AMP <=> Fumarate + AMP (R01083, EC 4.3.2.2). Catalysed by adenylosuccinate lyase: purB (ABIS04_10790).
3) AMP => ADP. ATP + AMP <=> 2 ADP (R00127, EC 2.7.4.3). Catalysed by adenylate kinase: adk (ABIS04_07470).
4) ADP => ATP. ATP + NDP <=> ADP + Nucleoside triphosphate (R00331, EC 2.7.4.6). Catalysed by nucleoside-diphosphate kinase: ndk.

## Reaction sequence 16
1) Octanoyl-[acp] => [Lipoyl-carrier protein E2]-N6-octanoyl-L-lysine. Octanoyl-[acp] + Lipoyl-carrier protein E2 <=> [Lipoyl-carrier protein E2]-N6-octanoyl-L-lysine + Acyl-carrier protein (R12427, EC 2.3.1.181). Catalysed by lipoyl(octanoyl) transferase: lipB (ABIS04_03720).
2) [Lipoyl-carrier protein E2]-N6-octanoyl-L-lysine => Enzyme N6-(dihydrolipoyl)lysine. [Lipoyl-carrier protein E2]-N6-octanoyl-L-lysine + [Fe-S] cluster scaffold protein carrying a [4Fe-4S]2+ cluster + 2 S-Adenosyl-L-methionine + 2 Reduced [2Fe-2S] ferredoxin + 8 H+ <=> Enzyme N6-(dihydrolipoyl)lysine + [Fe-S] cluster scaffold protein + 2 Hydrogen sulfide + 4 Fe2+ + 2 L-Methionine + 2 5'-Deoxyadenosine + 2 Oxidized [2Fe-2S] ferredoxin (R12423, EC 2.8.1.8). Catalysed by lipoyl synthase: lipA (ABIS04_03715).
3) From the substrate of step 1: Octanoyl-[acp] => [Glycine cleavage system H]-N6-octanoyl-L-lysine. Octanoyl-[acp] + Glycine cleavage system H <=> [Glycine cleavage system H]-N6-octanoyl-L-lysine + Acyl-carrier protein (R12428, EC 2.3.1.181). Catalysed by lipoyl(octanoyl) transferase: lipB.
4) [Glycine cleavage system H]-N6-octanoyl-L-lysine => Dihydrolipoylprotein. [Glycine cleavage system H]-N6-octanoyl-L-lysine + [Fe-S] cluster scaffold protein carrying a [4Fe-4S]2+ cluster + 2 S-Adenosyl-L-methionine + 2 Reduced [2Fe-2S] ferredoxin + 8 H+ <=> Dihydrolipoylprotein + [Fe-S] cluster scaffold protein + 2 Hydrogen sulfide + 4 Fe2+ + 2 L-Methionine + 2 5'-Deoxyadenosine + 2 Oxidized [2Fe-2S] ferredoxin (R12424, EC 2.8.1.8). Catalysed by lipoyl synthase: lipA.

## Reaction sequence 17
1) L-Glutamate => gamma-L-Glutamyl-L-cysteine. ATP + L-Glutamate + L-Cysteine <=> ADP + Orthophosphate + gamma-L-Glutamyl-L-cysteine (R00894, EC 6.3.2.2). Catalysed by glutamate---cysteine ligase: gshA (ABIS04_13825).
2) gamma-L-Glutamyl-L-cysteine => Glutathione. ATP + gamma-L-Glutamyl-L-cysteine + Glycine <=> ADP + Orthophosphate + Glutathione (R00497, EC 6.3.2.3). Catalysed by glutathione synthase: gshB (ABIS04_02595).

## Reaction sequence 18 (genes listed for only part of it)
1) Malonyl-[acyl-carrier protein] => Malonyl-[acp] methyl ester. S-Adenosyl-L-methionine + Malonyl-[acyl-carrier protein] <=> S-Adenosyl-L-homocysteine + Malonyl-[acp] methyl ester (R09543, EC 2.1.1.197). Catalysed by malonyl-CoA O-methyltransferase: ABIS04_11615.
2) Malonyl-[acp] methyl ester => 3-Ketoglutaryl-[acp] methyl ester. Malonyl-[acp] methyl ester + Malonyl-[acyl-carrier protein] <=> 3-Ketoglutaryl-[acp] methyl ester + CO2 + Acyl-carrier protein (R10115, EC 2.3.1.179, 2.3.1.41). Catalysed by 3-oxoacyl-[acyl-carrier-protein] synthase I: ABIS04_01520, fabB (ABIS04_12120); 3-oxoacyl-[acyl-carrier-protein] synthase II: ABIS04_01505, fabF (ABIS04_11495).
3) 3-Ketoglutaryl-[acp] methyl ester => 3-Hydroxyglutaryl-[acp] methyl ester. 3-Ketoglutaryl-[acp] methyl ester + NADPH + H+ <=> 3-Hydroxyglutaryl-[acp] methyl ester + NADP+ (R10116, EC 1.1.1.100). Catalysed by 3-oxoacyl-[acyl-carrier protein] reductase: ABIS04_01510, fabG (ABIS04_11505), ABIS04_12370.
4) 3-Hydroxyglutaryl-[acp] methyl ester => Enoylglutaryl-[acp] methyl ester. 3-Hydroxyglutaryl-[acp] methyl ester <=> Enoylglutaryl-[acp] methyl ester + H2O (R10117, EC 4.2.1.59). Catalysed by 3-hydroxyacyl-[acyl-carrier-protein] dehydratase: fabZ (ABIS04_12670).
5) Enoylglutaryl-[acp] methyl ester => Glutaryl-[acp] methyl ester. Reaction R10118. No gene is listed for this step.
6) Glutaryl-[acp] methyl ester => 3-Ketopimeloyl-[acp] methyl ester. Glutaryl-[acp] methyl ester + Malonyl-[acyl-carrier protein] <=> 3-Ketopimeloyl-[acp] methyl ester + CO2 + Acyl-carrier protein (R10119, EC 2.3.1.179, 2.3.1.41). Catalysed by 3-oxoacyl-[acyl-carrier-protein] synthase I: ABIS04_01520, fabB; 3-oxoacyl-[acyl-carrier-protein] synthase II: ABIS04_01505, fabF.
7) 3-Ketopimeloyl-[acp] methyl ester => 3-Hydroxypimeloyl-[acp] methyl ester. 3-Ketopimeloyl-[acp] methyl ester + NADPH + H+ <=> 3-Hydroxypimeloyl-[acp] methyl ester + NADP+ (R10120, EC 1.1.1.100). Catalysed by 3-oxoacyl-[acyl-carrier protein] reductase: ABIS04_01510, fabG, ABIS04_12370.
8) 3-Hydroxypimeloyl-[acp] methyl ester => Enoylpimeloyl-[acp] methyl ester. 3-Hydroxypimeloyl-[acp] methyl ester <=> Enoylpimeloyl-[acp] methyl ester + H2O (R10121, EC 4.2.1.59). Catalysed by 3-hydroxyacyl-[acyl-carrier-protein] dehydratase: fabZ.
9) Enoylpimeloyl-[acp] methyl ester => Pimeloyl-[acyl-carrier protein] methyl ester. Reaction R10122. No gene is listed for this step.
10) Pimeloyl-[acyl-carrier protein] methyl ester => Pimeloyl-[acyl-carrier protein]. Pimeloyl-[acyl-carrier protein] methyl ester + H2O <=> Pimeloyl-[acyl-carrier protein] + Methanol (R09725, EC 3.1.1.85). Catalysed by pimeloyl-[acyl-carrier protein] methyl ester esterase: bioH (ABIS04_01105).

## Reaction sequence 19
1) L-Glutamine => Carbamoyl phosphate. 2 ATP + L-Glutamine + HCO3- + H2O <=> 2 ADP + Orthophosphate + L-Glutamate + Carbamoyl phosphate (R00575, EC 6.3.5.5). Catalysed by carbamoyl-phosphate synthase large subunit: carB (ABIS04_14310); carbamoyl-phosphate synthase small subunit: carA (ABIS04_14315).
2) Carbamoyl phosphate => N-Carbamoyl-L-aspartate. Carbamoyl phosphate + L-Aspartate <=> Orthophosphate + N-Carbamoyl-L-aspartate (R01397, EC 2.1.3.2). Catalysed by aspartate carbamoyltransferase catalytic subunit: ABIS04_04605.
3) N-Carbamoyl-L-aspartate => (S)-Dihydroorotate. (S)-Dihydroorotate + H2O <=> N-Carbamoyl-L-aspartate (R01993, EC 3.5.2.3). Catalysed by dihydroorotase: pyrC (ABIS04_02870).
4) (S)-Dihydroorotate => Orotate. (S)-Dihydroorotate + Fumarate <=> Orotate + Succinate (R01867, EC 1.3.98.1). Catalysed by dihydroorotate dehydrogenase (fumarate): ABIS04_08530. Alternatively: (S)-Dihydroorotate + Quinone <=> Orotate + Hydroquinone (R01868, EC 1.3.5.2). Catalysed by dihydroorotate dehydrogenase: pyrD (ABIS04_10580).
5) Orotate + 5-Phospho-alpha-D-ribose 1-diphosphate => Orotidine 5'-phosphate. Orotidine 5'-phosphate + Diphosphate <=> Orotate + 5-Phospho-alpha-D-ribose 1-diphosphate (R01870, EC 2.4.2.10). Catalysed by orotate phosphoribosyltransferase: pyrE (ABIS04_00460).
6) Orotidine 5'-phosphate => UMP. Orotidine 5'-phosphate <=> UMP + CO2 (R00965, EC 4.1.1.23). Catalysed by orotidine-5'-phosphate decarboxylase: pyrF (ABIS04_08975).

## Reaction sequence 20 (genes listed for only part of it)
1) L-Glutamyl-tRNA(Glu) => (S)-4-Amino-5-oxopentanoate. Reaction R04109 (hemA), as in step 2 of reaction sequence 1.
2) (S)-4-Amino-5-oxopentanoate => 5-Aminolevulinate. Reaction R02272 (hemL), as in step 3 of reaction sequence 1.
3) 5-Aminolevulinate => Porphobilinogen. Reaction R00036 (hemB), as in step 4 of reaction sequence 1.
4) Porphobilinogen => Hydroxymethylbilane. Reaction R00084 (hemC), as in step 5 of reaction sequence 1.
5) Hydroxymethylbilane => Uroporphyrinogen III. Reaction R03165 (ABIS04_02085), as in step 6 of reaction sequence 1.
6) Uroporphyrinogen III => Precorrin 2. 2 S-Adenosyl-L-methionine + Uroporphyrinogen III <=> 2 S-Adenosyl-L-homocysteine + Precorrin 2 (R03194, EC 2.1.1.107). Catalysed by uroporphyrin-III C-methyltransferase: cobA (ABIS04_03310), cobA (ABIS04_11470); uroporphyrin-III C-methyltransferase: ABIS04_02080.
7) Precorrin 2 => Sirohydrochlorin. Precorrin 2 + NAD+ <=> Sirohydrochlorin + NADH + H+ (R03947, EC 1.3.1.76). Catalysed by precorrin-2 dehydrogenase: ABIS04_06050.
8) Sirohydrochlorin => Siroheme. Reaction R02864. No gene is listed for this step.

## Reaction sequence 21 (genes listed for only part of it)
1) L-Valine <=> 3-Methyl-2-oxobutanoic acid. L-Valine + 2-Oxoglutarate <=> 3-Methyl-2-oxobutanoic acid + L-Glutamate (R01214, EC 2.6.1.42). Catalysed by branched-chain amino acid aminotransferase: ABIS04_01890.
2) 3-Methyl-2-oxobutanoic acid => 2-Dehydropantoate. 5,10-Methylenetetrahydrofolate + 3-Methyl-2-oxobutanoic acid + H2O <=> Tetrahydrofolate + 2-Dehydropantoate (R01226, EC 2.1.2.11). Catalysed by 3-methyl-2-oxobutanoate hydroxymethyltransferase: panB (ABIS04_15860).
3) 2-Dehydropantoate => (R)-Pantoate. (R)-Pantoate + NADP+ <=> 2-Dehydropantoate + NADPH + H+ (R02472, EC 1.1.1.169). Catalysed by 2-dehydropantoate 2-reductase: ABIS04_03930, ABIS04_15090.
4) New starting compound: L-Aspartate => beta-Alanine. Reaction R00489. No gene is listed for this step.
5) (R)-Pantoate + beta-Alanine => Pantothenate. ATP + (R)-Pantoate + beta-Alanine <=> AMP + Diphosphate + Pantothenate (R02473, EC 6.3.2.1). Catalysed by pantoate--beta-alanine ligase: panC (ABIS04_15865).

## Reaction sequence 22 (genes listed for only part of it)
1) Tetrahydrofolate => 5,10-Methylenetetrahydrofolate. 5,10-Methylenetetrahydrofolate + Glycine + H2O <=> Tetrahydrofolate + L-Serine (R00945, EC 2.1.2.1). Catalysed by glycine hydroxymethyltransferase: glyA (ABIS04_14050).
2) 5,10-Methylenetetrahydrofolate <=> 5,10-Methenyltetrahydrofolate. 5,10-Methylenetetrahydrofolate + NADP+ <=> 5,10-Methenyltetrahydrofolate + NADPH (R01220, EC 1.5.1.5). Catalysed by methylenetetrahydrofolate dehydrogenase (NADP+) / methenyltetrahydrofolate cyclohydrolase: folD (ABIS04_06530).
3) 5,10-Methenyltetrahydrofolate <=> 10-Formyltetrahydrofolate. 5,10-Methenyltetrahydrofolate + H2O <=> 10-Formyltetrahydrofolate + H+ (R01655, EC 3.5.4.9). Catalysed by methylenetetrahydrofolate dehydrogenase (NADP+) / methenyltetrahydrofolate cyclohydrolase: folD.
4) 10-Formyltetrahydrofolate => Tetrahydrofolate. Reaction R00943. No gene is listed for this step.

## Further reactions
  Coproporphyrin III => Fe-coproporphyrin III. Fe-coproporphyrin III + 2 H+ <=> Coproporphyrin III + Fe2+ (R11329, EC 4.99.1.9). Catalysed by protoporphyrin/coproporphyrin ferrochelatase: hemH.
  D-Glucose 1-phosphate => UDP-glucose. UTP + D-Glucose 1-phosphate <=> Diphosphate + UDP-glucose (R00289, EC 2.7.7.9). Catalysed by UTP--glucose-1-phosphate uridylyltransferase: galU (ABIS04_05365), galU (ABIS04_12135).
  Thiamin monophosphate => Thiamine. Thiamin monophosphate + H2O <=> Thiamine + Orthophosphate (R02135, EC 3.1.3.1). Catalysed by alkaline phosphatase: ABIS04_02590, ABIS04_06790, ABIS04_06795.
  8-Amino-7-(carboxyamino)nonanoate => Dethiobiotin. 8-Amino-7-(carboxyamino)nonanoate + ATP <=> Dethiobiotin + ADP + Orthophosphate (R12934, EC 6.3.3.3). Catalysed by dethiobiotin synthetase: bioD.
  Chorismate => 4-Amino-4-deoxychorismate. Chorismate + L-Glutamine <=> 4-Amino-4-deoxychorismate + L-Glutamate (R01716, EC 2.6.1.85). Catalysed by para-aminobenzoate synthetase component II: ABIS04_15970; para-aminobenzoate synthetase component I: pabB (ABIS04_08775).
  4-Amino-4-deoxychorismate => 4-Aminobenzoate. 4-Amino-4-deoxychorismate <=> 4-Aminobenzoate + Pyruvate (R05553, EC 4.1.3.38). Catalysed by 4-amino-4-deoxychorismate lyase: pabC (ABIS04_10690).
  Heme => Heme O. Heme + H2O + trans,trans-Farnesyl diphosphate <=> Heme O + Diphosphate (R07411, EC 2.5.1.141). Catalysed by heme o synthase: cyoE (ABIS04_00960), cyoE (ABIS04_01140).
  Heme O => Heme A. Heme O + H2O + 2 Acceptor <=> Heme A + 2 Reduced acceptor (R07412, EC 1.17.99.9). Catalysed by heme a synthase: ABIS04_01145.
  GTP => 7,8-Dihydroneopterin 3'-triphosphate. GTP + H2O <=> 7,8-Dihydroneopterin 3'-triphosphate + Formate (R00424, EC 3.5.4.16). Catalysed by GTP cyclohydrolase IA: folE.
  4-Methyl-5-(2-phosphooxyethyl)thiazole + 4-Amino-5-hydroxymethyl-2-methylpyrimidine diphosphate => Thiamin monophosphate. 4-Amino-5-hydroxymethyl-2-methylpyrimidine diphosphate + 4-Methyl-5-(2-phosphooxyethyl)thiazole <=> Diphosphate + Thiamin monophosphate (R03223, EC 2.5.1.3). Catalysed by hydroxymethylpyrimidine kinase / phosphomethylpyrimidine kinase / thiamine-phosphate diphosphorylase: ABIS04_10510.
  NAD+ => NADP+. ATP + NAD+ <=> ADP + NADP+ (R00104, EC 2.7.1.23). Catalysed by NAD+ kinase: nadK (ABIS04_05535).
  Dihydrofolate <=> Folate. Dihydrofolate + NAD+ <=> Folate + NADH + H+ (R02235, EC 1.5.1.3). Catalysed by dihydrofolate reductase: folA.
  Folate => Tetrahydrofolate. Tetrahydrofolate + 2 NAD+ <=> Folate + 2 NADH + 2 H+ (R00937, EC 1.5.1.3). Catalysed by dihydrofolate reductase: folA.
  Tetrahydrofolate <=> THF-L-glutamate. ATP + Tetrahydrofolate + L-Glutamate <=> ADP + Orthophosphate + THF-L-glutamate (R00942, EC 6.3.2.17). Catalysed by dihydrofolate synthase / folylpolyglutamate synthase: folC.
  Folate => Tetrahydrofolate. Tetrahydrofolate + 2 NADP+ <=> Folate + 2 NADPH + 2 H+ (R00940, EC 1.5.1.3). Catalysed by dihydrofolate reductase: folA.
  Dihydrofolate <=> Folate. Dihydrofolate + NADP+ <=> Folate + NADPH + H+ (R02236, EC 1.5.1.3). Catalysed by dihydrofolate reductase: folA.
  4-Amino-5-hydroxymethyl-2-methylpyrimidine => 4-Amino-2-methyl-5-(phosphooxymethyl)pyrimidine. ATP + 4-Amino-5-hydroxymethyl-2-methylpyrimidine <=> ADP + 4-Amino-2-methyl-5-(phosphooxymethyl)pyrimidine (R03471, EC 2.7.1.49). Catalysed by hydroxymethylpyrimidine kinase / phosphomethylpyrimidine kinase / thiamine-phosphate diphosphorylase: ABIS04_10510.
  Enzyme N6-(dihydrolipoyl)lysine <=> Enzyme N6-(lipoyl)lysine. Enzyme N6-(dihydrolipoyl)lysine + NAD+ <=> Enzyme N6-(lipoyl)lysine + NADH + H+ (R07618, EC 1.8.1.4). Catalysed by dihydrolipoyl dehydrogenase: lpdA (ABIS04_18125).
  L-Methionine => S-Adenosyl-L-methionine. Orthophosphate + Diphosphate + S-Adenosyl-L-methionine <=> ATP + L-Methionine + H2O (R00177, EC 2.5.1.6). Catalysed by S-adenosylmethionine synthetase: metK (ABIS04_15500).
  Cob(I)alamin => Cobamide coenzyme. ATP + Cob(I)alamin <=> Triphosphate + Cobamide coenzyme (R01492, EC 2.5.1.17). Catalysed by cob(I)alamin adenosyltransferase: cobO.
  3-(4-Hydroxyphenyl)pyruvate => Homogentisate. 3-(4-Hydroxyphenyl)pyruvate + Oxygen <=> Homogentisate + CO2 (R02521, EC 1.13.11.27). Catalysed by 4-hydroxyphenylpyruvate dioxygenase: hppD (ABIS04_11060).
  L-Cysteine => [Enzyme]-S-sulfanylcysteine. [Enzyme]-cysteine + L-Cysteine <=> [Enzyme]-S-sulfanylcysteine + L-Alanine (R07460, EC 2.8.1.7). Catalysed by cysteine desulfurase: ABIS04_07345.
  7,8-Dihydrobiopterin => Tetrahydrobiopterin. Tetrahydrobiopterin + NADP+ <=> 7,8-Dihydrobiopterin + NADPH + H+ (R11765, EC 1.5.1.3). Catalysed by dihydrofolate reductase: folA.
  THF-polyglutamate <=> THF-polyglutamate. ATP + THF-polyglutamate(n) + L-Glutamate <=> ADP + Orthophosphate + THF-polyglutamate(n+1) (R04241, EC 6.3.2.17). Catalysed by dihydrofolate synthase / folylpolyglutamate synthase: folC.

## Other genes on the map
  ABIS04_14110: SCP2 sterol-binding domain-containing protein [K24843]

Name of this pathway: Biosynthesis of cofactors - Shewanella sp. H8
KEGG pathway sheh01240

## Modules complete in this genome
  Riboflavin biosynthesis, plants and bacteria, GTP => riboflavin/FMN/FAD (M00125)
  Tetrahydrofolate biosynthesis, GTP => THF (M00126)
  Thiamine biosynthesis, prokaryotes, AIR (+ DXP/tyrosine) => TMP/TPP (M00127)
  Adenine ribonucleotide biosynthesis, IMP => ADP,ATP (M00049)
  Pyrimidine ribonucleotide biosynthesis, UMP => UDP/UTP,CDP/CTP (M00052)
  NAD biosynthesis, aspartate => quinolinate => NAD (M00115)
  Menaquinone biosynthesis, chorismate (+ polyprenyl-PP) => menaquinol (M00116)
  Ubiquinone biosynthesis, prokaryotes, chorismate (+ polyprenyl-PP) => ubiquinol (M00117)
  Glutathione biosynthesis, glutamate => glutathione (M00118)
  Coenzyme A biosynthesis, pantothenate => CoA (M00120)
  Heme biosynthesis, plants and bacteria, glutamate => heme (M00121)
  Cobalamin biosynthesis, cobyrinate a,c-diamide => cobalamin (M00122)
  Biotin biosynthesis, pimeloyl-ACP/CoA => biotin (M00123)
  Pyridoxal phosphate biosynthesis, erythrose-4P => pyridoxal-P (M00124)
  Lipoic acid biosynthesis, plants and bacteria, octanoyl-ACP => dihydrolipoyl-E2/H (M00881)
  Molybdenum cofactor biosynthesis, GTP => molybdenum cofactor (M00880)
  Ubiquinone biosynthesis, O2-independent, prokaryotes, chorismate (+ polyprenyl-PP) => ubiquinol (M00989)
